Path2Models BMID000000141676: Pentose and glucuronate interconversions
Organism: Pasteurella multocida (strain Pm70)
11 reactions and 11 genes.
The model assigns no subsystems; reactions are grouped by the KEGG pathway of their KEGG reaction, so a group may be only a fragment of its pathway. Arrows are two-way because the pipeline did not curate directions.

- D-xylulose 5-phosphate(2-) <=> D-ribulose 5-phosphate(2-) in the intracellular. D-Ribulose-5-phosphate 3-epimerase (EC 5.1.3.1), encoded by PM1280 or PM1619.
- H(+) + 3-dehydro-L-gulonate 6-phosphate <=> L-xylulose 5-phosphate(2-) + CO(2) in the intracellular. 3-dehydro-L-gulonate-6-phosphate carboxy-lyase (EC 4.1.1.85), encoded by PM1246 or PM0766.
- L-xylulose 5-phosphate(2-) <=> L-ribulose 5-phosphate(2-) in the intracellular. L-ribulose-5-phosphate 3-epimerase (EC 5.-.-.-, 5.1.3.1, 5.1.3.22), encoded by PM1245.
- D-xylulose 5-phosphate(2-) <=> L-ribulose 5-phosphate(2-) in the intracellular. L-ribulose-5-phosphate 4-epimerase (EC 5.1.3.4), encoded by PM1244.
- H(+) + L-xylulose 5-phosphate(2-) + ADP <=> ATP + L-Xylulose in the intracellular. ATP:L-xylulose 5-phosphotransferase (EC 2.7.1.53), encoded by PM1247.
- H(+) + 3-dehydro-L-gulonate 6-phosphate + ADP <=> ATP + 3-dehydro-L-gulonate in the intracellular. ATP:3-dehydro-L-gulonate 6-phosphotransferase (EC 2.7.1.53), encoded by PM1247.
- H(+) + NADH(2-) + 2,3-diketogulonate <=> 3-dehydro-L-gulonate + NAD(+) in the intracellular. 3-Dehydro-L-gulonate:NAD+ 2-oxidoreductase (EC 1.1.1.130), encoded by PM1256.
- H(+) + NADPH + 2,3-diketogulonate <=> NADP(+) + 3-dehydro-L-gulonate in the intracellular. 3-Dehydro-L-gulonate:NADP+ 2-oxidoreductase (EC 1.1.1.130), encoded by PM1256.
- H2O + UDP-D-glucose(2-) + 2 NAD(+) <=> 3 H(+) + 2 NADH(2-) + UDP-alpha-D-glucuronate(3-) in the intracellular. UDP-glucose:NAD+ 6-oxidoreductase (EC 1.1.1.22), encoded by PM0776.
- H(+) + D-xylulose 5-phosphate(2-) + ADP <=> ATP + D-Xylulose in the intracellular. ATP:D-xylulose 5-phosphotransferase (EC 2.7.1.17), encoded by PM1371.
- H(+) + diphosphate(3-) + UDP-D-glucose(2-) <=> H(+) + UTP (3-) + alpha-D-glucose 1-phosphate(2-) in the intracellular. UTP:alpha-D-glucose-1-phosphate uridylyltransferase (EC 2.7.7.9), encoded by PM1289.

Genes: PM1280, PM1619, PM1246, PM0766, PM1247, PM1244, PM1245, PM1371, PM1289, PM0776, PM1256